One subsystem of AGORA2 Escherichia coli p0305293 12, a genome-scale metabolic model of Escherichia coli p0305293 12, version 2.01: 10 reactions and 7 genes.

1. acetyl-CoA C-acyltransferase (butanoyl-CoA) (r), EC 2.3.1.16
   Acetyl-CoA + Butanoyl-CoA <-> 3-Oxohexanoyl-CoA + CoA  (cytosol)
   Genes: (ECP030529312_RS14715 or ECP030529312_RS01345) or (ECP030529312_RS14715 or ECP030529312_RS17285 or ECP030529312_RS01345)

2. acetyl-CoA C-acyltransferase (hexanoyl-CoA) (r), EC 2.3.1.16
   Acetyl-CoA + Hexanoyl-CoA (n-C6:0CoA) <-> 3-Oxooctanoyl-CoA + CoA  (cytosol)
   Genes: ECP030529312_RS14715 or ECP030529312_RS01345

3. acetyl-CoA C-acyltransferase (octanoyl-CoA) (r), EC 2.3.1.16
   Acetyl-CoA + Octanoyl-CoA (n-C8:0CoA) <-> 3-Oxodecanoyl-CoA + CoA  (cytosol)
   Genes: ECP030529312_RS14715 or ECP030529312_RS01345

4. acetyl-CoA C-acyltransferase (decanoyl-CoA) (r), EC 2.3.1.16
   Acetyl-CoA + Decanoyl-CoA (n-C10:0CoA) <-> 3-Oxododecanoyl-CoA + CoA  (cytosol)
   Genes: ECP030529312_RS14715 or ECP030529312_RS01345

5. acetyl-CoA C-acyltransferase (dodecanoyl-CoA) (r), EC 2.3.1.16
   Acetyl-CoA + Dodecanoyl-CoA (n-C12:0CoA) <-> 3-Oxotetradecanoyl-CoA + CoA  (cytosol)
   Genes: ECP030529312_RS14715 or ECP030529312_RS01345

6. acetyl-CoA C-acyltransferase (tetradecanoyl-CoA) (r), EC 2.3.1.16
   Acetyl-CoA + Tetradecanoyl-CoA (n-C14:0CoA) <-> 3-oxopalmitoyl-CoA(4-) + CoA  (cytosol)
   Genes: ECP030529312_RS01345 or ECP030529312_RS14715

7. Acetyl Coenzyme A Acp Transacylase, EC 2.3.1.38
   acyl carrier protein + Acetyl-CoA <-> Acetyl-ACP + CoA  (cytosol)
   Genes: ECP030529312_RS07645 and ECP030529312_RS07665

8. Butyrobetainyl-CoA conversion to crotonobetainyl-CoA
   gamma-butyrobetainyl-CoA + NAD+ <-> crotonobetainyl-CoA + H+ + NADH  (cytosol)

9. crotonobetainyl-CoA: carnitine CoA transferase, EC 2.8.3.21
   L-Carnitine + crotonobetainyl-CoA <-> L-Carnitinyl-CoA + crotonobetaine  (cytosol)
   Genes: ECP030529312_RS01950

10. Malonyl Coenzyme A-Acp Transacylase, EC 2.3.1.85
   acyl carrier protein + Malonyl-CoA <-> CoA + Malonyl-[acyl-carrier protein]  (cytosol)
   Genes: ECP030529312_RS07650

Subsystem: Fatty acid oxidation